ecoli_ed1a (areias03/areias03.github.io): Murein Recycling
Organism: an organism or community that the file does not name
37 reactions and 45 genes.
The model file names no subsystems; reactions are grouped by the subsystem or pathway that their identifiers have in BiGG, VMH, KEGG or MetaCyc, so a group may be only a fragment of its pathway.

reaction | equation | compartment | EC | gene rule | PMID
Murein D,D-endopeptidase (murein3px4p) (periplasm) | H2O + Two disacharide linked murein units, tripeptide crosslinked tetrapeptide (A2pm->D-ala) (middle of chain) → Two linked disacharide tetrapeptide and tripeptide murein units (uncrosslinked, middle of chain) | periplasm | - | WP_000101207.1 or WP_000241011.1 or WP_000830765.1 or WP_001043802.1 or WP_001184045.1 or WP_001212637.1 or WP_001319943.1 | -
Murein lytic transglycosylase (murein4p3p) (periplasm) | Two linked disacharide tetrapeptide and tripeptide murein units (uncrosslinked, middle of chain) → N-Acetyl-D-glucosamine(anhydrous)N-Acetylmuramyl-tripeptide + N-Acetyl-D-glucosamine(anhydrous)N-Acetylmuramyl-tetrapeptide | periplasm | - | WP_000409426.1 or WP_000644676.1 or WP_000678650.1 or WP_000734195.1 or WP_000756838.1 or WP_001295994.1 or WP_001442016.1 or WP_012601702.1 | -
N-Acetyl-D-glucosamine(anhydrous)N-Acetylmuramyl-tripeptide amidase (periplasm) | N-Acetyl-D-glucosamine(anhydrous)N-Acetylmuramyl-tripeptide + H2O → L-alanine-D-glutamate-meso-2,6-diaminoheptanedioate + N-Acetyl-D-glucosamine(anhydrous)N-Acetylmuramic acid | periplasm | - | WP_000016907.1 or WP_000102907.1 or WP_000990275.1 or WP_001255186.1 | -
Tripeptide (LalaDgluMdap) transport via ABC system (periplasm) | L-alanine-D-glutamate-meso-2,6-diaminoheptanedioate [periplasm] + ATP [cytosol] + H2O [cytosol] → L-alanine-D-glutamate-meso-2,6-diaminoheptanedioate [cytosol] + ADP [cytosol] + H+ [cytosol] + Phosphate [cytosol] | several | - | WP_000053092.1 or (WP_000194896.1 and WP_000501604.1) or (WP_000110969.1 and WP_000911112.1 and WP_000979659.1 and WP_000994905.1) or (WP_000110969.1 and WP_000682995.1 and WP_000911112.1 and WP_000979659.1 and WP_000994905.1) or (WP_000110969.1 and WP_000911112.1 and WP_000979659.1 and WP_000994905.1 and WP_012601473.1) | -
L-alanyl-gamma-D-glutamyl-meso-diaminopimelate hydrolase | L-alanine-D-glutamate-meso-2,6-diaminoheptanedioate + H2O → Meso-2,6-Diaminoheptanedioate + L-alanine-D-glutamate | cytosol | - | WP_001296042.1 | -
L-alanyl-gamma-glutamate epimerase | L-alanine-D-glutamate ⇌ L-alanine-L-glutamate | cytosol | 5.1.1.20 | WP_001304405.1 | -
L-alanyl-gamma-L-glutamate peptidase | L-alanine-L-glutamate + H2O → L-Alanine + L-Glutamate | cytosol | 3.4.13.18 | WP_001292999.1 | -
UDP-N-acetylmuramate:L-alanyl-gamma-D-glutamyl-meso-diaminopimelate ligase | L-alanine-D-glutamate-meso-2,6-diaminoheptanedioate + ATP + UDP-N-acetylmuramate → ADP + H+ + Phosphate + UDP-N-acetylmuramoyl-L-alanyl-D-gamma-glutamyl-meso-2,6-diaminopimelate | cytosol | - | WP_001219792.1 | -
GlcNAc-anhMurNAc transport in via proton symport (periplasm) | N-Acetyl-D-glucosamine(anhydrous)N-Acetylmuramic acid [periplasm] + H+ [periplasm] → N-Acetyl-D-glucosamine(anhydrous)N-Acetylmuramic acid [cytosol] + H+ [cytosol] | several | - | WP_000098453.1 or WP_001286279.1 | -
N-Acetyl-D-glucosamine(anhydrous)N-Acetylmuramyl beta -1,4-N-acetylglucosaminidase | N-Acetyl-D-glucosamine(anhydrous)N-Acetylmuramic acid + H2O → N-Acetyl-D-glucosamine + 1,6-anhydrous-N-Acetylmuramate | cytosol | - | WP_000529298.1 | -
N-acetylglucosamine kinase | N-Acetyl-D-glucosamine + ATP → N-Acetyl-D-glucosamine 6-phosphate + ADP + H+ | cytosol | 2.7.1.59 | WP_000291301.1 | -
1,6-anhydrous-N-Acetylmuramate kinase | 1,6-anhydrous-N-Acetylmuramate + ATP + H2O → N-acetylmuramate 6-phosphate + ADP + H+ | cytosol | - | WP_000835063.1 | -
GlcNAc-anhMurNAc tripeptide transport in via proton symport (periplasm) | N-Acetyl-D-glucosamine(anhydrous)N-Acetylmuramyl-tripeptide [periplasm] + H+ [periplasm] → N-Acetyl-D-glucosamine(anhydrous)N-Acetylmuramyl-tripeptide [cytosol] + H+ [cytosol] | several | - | WP_000098453.1 or WP_001286279.1 | -
N-Acetyl-D-glucosamine(anhydrous)N-Acetylmuramyl-tripeptide amidase | N-Acetyl-D-glucosamine(anhydrous)N-Acetylmuramyl-tripeptide + H2O → L-alanine-D-glutamate-meso-2,6-diaminoheptanedioate + N-Acetyl-D-glucosamine(anhydrous)N-Acetylmuramic acid | cytosol | - | WP_000923733.1 | -
N-Acetyl-D-glucosamine(anhydrous)N-Acetylmuramyl-tripeptide beta -1,4-N-acetylglucosaminidase | N-Acetyl-D-glucosamine(anhydrous)N-Acetylmuramyl-tripeptide + H2O → N-Acetyl-D-glucosamine + 1,6-anhydrous-N-Acetylmuramyl-tripeptide | cytosol | - | WP_000529298.1 | -
Anhydrous-N-Acetylmuramyl-tripeptide amidase | 1,6-anhydrous-N-Acetylmuramyl-tripeptide + H2O → L-alanine-D-glutamate-meso-2,6-diaminoheptanedioate + 1,6-anhydrous-N-Acetylmuramate | cytosol | - | WP_000923733.1 | -
N-Acetyl-D-glucosamine(anhydrous)N-Acetylmuramyl-tetrapeptide amidase (periplasm) | N-Acetyl-D-glucosamine(anhydrous)N-Acetylmuramyl-tetrapeptide + H2O → L-alanine-D-glutamate-meso-2,6-diaminoheptanedioate-D-alanine + N-Acetyl-D-glucosamine(anhydrous)N-Acetylmuramic acid | periplasm | - | WP_000016907.1 or WP_000102907.1 or WP_000990275.1 or WP_001255186.1 | -
Tetrapeptide L,D-carboxypeptidase (periplasm) | L-alanine-D-glutamate-meso-2,6-diaminoheptanedioate-D-alanine + H2O → L-alanine-D-glutamate-meso-2,6-diaminoheptanedioate + D-Alanine | periplasm | - | WP_000241011.1 | -
Tetrapeptide (LalaDgluMdapDala) transport via ABC system (periplasm) | L-alanine-D-glutamate-meso-2,6-diaminoheptanedioate-D-alanine [periplasm] + ATP [cytosol] + H2O [cytosol] → L-alanine-D-glutamate-meso-2,6-diaminoheptanedioate-D-alanine [cytosol] + ADP [cytosol] + H+ [cytosol] + Phosphate [cytosol] | several | - | WP_000053092.1 or (WP_000194896.1 and WP_000501604.1) or (WP_000110969.1 and WP_000911112.1 and WP_000979659.1 and WP_000994905.1) or (WP_000110969.1 and WP_000911112.1 and WP_000979659.1 and WP_000994905.1 and WP_012601473.1) or (WP_000110969.1 and WP_000911112.1 and WP_000979659.1 and WP_000994905.1 and WP_012601757.1) | -
Tetrapeptide L,D-carboxypeptidase | L-alanine-D-glutamate-meso-2,6-diaminoheptanedioate-D-alanine + H2O → L-alanine-D-glutamate-meso-2,6-diaminoheptanedioate + D-Alanine | cytosol | - | WP_000051575.1 | -
UDP-N-acetylmuramate:L-alanyl-gamma-D-glutamyl-meso-diaminopimelate-D-alanine ligase | L-alanine-D-glutamate-meso-2,6-diaminoheptanedioate-D-alanine + ATP + UDP-N-acetylmuramate → ADP + H+ + Phosphate + UDP-N-acetylmuramoyl-L-alanyl-D-gamma-glutamyl-meso-2,6-diaminopimelate-D-alanine | cytosol | - | WP_001219792.1 | -
UDP-N-acetylmuramoyl-L-alanyl-D-gamma-glutamyl-meso-2,6-diaminopimelate-D-alanine L,D-carboxypeptidase | H2O + UDP-N-acetylmuramoyl-L-alanyl-D-gamma-glutamyl-meso-2,6-diaminopimelate-D-alanine → D-Alanine + UDP-N-acetylmuramoyl-L-alanyl-D-gamma-glutamyl-meso-2,6-diaminopimelate | cytosol | - | WP_000051575.1 | -
N-Acetyl-D-glucosamine(anhydrous)N-Acetylmuramyl-tetrapeptide L,D-carboxypeptidase (periplasmic) | N-Acetyl-D-glucosamine(anhydrous)N-Acetylmuramyl-tetrapeptide + H2O → D-Alanine + N-Acetyl-D-glucosamine(anhydrous)N-Acetylmuramyl-tripeptide | periplasm | - | WP_000241011.1 | -
GlcNAc-anhMurNAc tetrapeptide transport in via proton symport (periplasm) | N-Acetyl-D-glucosamine(anhydrous)N-Acetylmuramyl-tetrapeptide [periplasm] + H+ [periplasm] → N-Acetyl-D-glucosamine(anhydrous)N-Acetylmuramyl-tetrapeptide [cytosol] + H+ [cytosol] | several | - | WP_000098453.1 or WP_001286279.1 | -
N-Acetyl-D-glucosamine(anhydrous)N-Acetylmuramyl-tetrapeptide amidase | N-Acetyl-D-glucosamine(anhydrous)N-Acetylmuramyl-tetrapeptide + H2O → L-alanine-D-glutamate-meso-2,6-diaminoheptanedioate-D-alanine + N-Acetyl-D-glucosamine(anhydrous)N-Acetylmuramic acid | cytosol | - | WP_000923733.1 | -
N-Acetyl-D-glucosamine(anhydrous)N-Acetylmuramyl-tetrapeptide L,D-carboxypeptidase | N-Acetyl-D-glucosamine(anhydrous)N-Acetylmuramyl-tetrapeptide + H2O → D-Alanine + N-Acetyl-D-glucosamine(anhydrous)N-Acetylmuramyl-tripeptide | cytosol | - | WP_000051575.1 | -
N-Acetyl-D-glucosamine(anhydrous)N-Acetylmuramyl-tetrapeptide beta -1,4-N-acetylglucosaminidase | N-Acetyl-D-glucosamine(anhydrous)N-Acetylmuramyl-tetrapeptide + H2O → N-Acetyl-D-glucosamine + 1,6-anhydrous-N-Acetylmuramyl-tetrapeptide | cytosol | - | WP_000529298.1 | -
Anhydrous-N-Acetylmuramyl-tetrapeptide amidase | 1,6-anhydrous-N-Acetylmuramyl-tetrapeptide + H2O → L-alanine-D-glutamate-meso-2,6-diaminoheptanedioate-D-alanine + 1,6-anhydrous-N-Acetylmuramate | cytosol | - | WP_000923733.1 | -
Anhydrous-N-Acetylmuramyl-tetrapeptide L,D-carboxypeptidase | 1,6-anhydrous-N-Acetylmuramyl-tetrapeptide + H2O → D-Alanine + 1,6-anhydrous-N-Acetylmuramyl-tripeptide | cytosol | - | WP_000051575.1 | -
Murein D,D-endopeptidase (murein5px4p) (periplasm) | H2O + Two disacharide linked murein units, pentapeptide crosslinked tetrapeptide (A2pm->D-ala) (middle of chain) → Two linked disacharide pentapeptide and tetrapeptide murein units (uncrosslinked, middle of chain) | periplasm | - | WP_000101207.1 or WP_000241011.1 or WP_000830765.1 or WP_001043802.1 or WP_001184045.1 or WP_001212637.1 or WP_001319943.1 | -
Murein D,D-endopeptidase (murein4px4px4p) (periplasm) | H2O + Three disacharide linked murein units (tetrapeptide crosslinked tetrapeptide (A2pm->D-ala) & tetrapeptide corsslinked tetrapeptide (A2pm->D-ala)) (middle of chain) → Three disacharide linked murein units (tetrapeptide crosslinked tetrapeptide (A2pm->D-ala), one uncrosslinked tetrapaptide) (middle of chain) | periplasm | - | WP_000101207.1 or WP_000241011.1 or WP_000830765.1 or WP_001043802.1 or WP_001184045.1 or WP_001212637.1 or WP_001319943.1 | -
Murein lytic transglycosylase (murein4px4p4p) (periplasm) | Three disacharide linked murein units (tetrapeptide crosslinked tetrapeptide (A2pm->D-ala), one uncrosslinked tetrapaptide) (middle of chain) → N-Acetyl-D-glucosamine(anhydrous)N-Acetylmuramyl-tetrapeptide + Two disacharide linked murein units, tetrapeptide corsslinked tetrapeptide (A2pm->D-ala) (middle of chain) | periplasm | - | WP_000409426.1 or WP_000644676.1 or WP_000678650.1 or WP_000734195.1 or WP_000756838.1 or WP_001295994.1 or WP_001442016.1 or WP_012601702.1 | -
Murein D,D-endopeptidase (murein4px4p) (periplasm) | H2O + Two disacharide linked murein units, tetrapeptide corsslinked tetrapeptide (A2pm->D-ala) (middle of chain) → Two linked disacharide tetrapeptide murein units (uncrosslinked, middle of chain) | periplasm | - | WP_000101207.1 or WP_000241011.1 or WP_000830765.1 or WP_001043802.1 or WP_001184045.1 or WP_001212637.1 or WP_001319943.1 | -
Murein lytic transglycosylase (murein4p4p) (periplasm) | Two linked disacharide tetrapeptide murein units (uncrosslinked, middle of chain) → 2 N-Acetyl-D-glucosamine(anhydrous)N-Acetylmuramyl-tetrapeptide | periplasm | - | WP_000409426.1 or WP_000644676.1 or WP_000678650.1 or WP_000734195.1 or WP_000756838.1 or WP_001295994.1 or WP_001442016.1 or WP_012601702.1 | -
Murein L,D-endopeptidase (murein3px3p) (periplasm) | H2O + Two disacharide linked murein units, tripeptide crosslinked tripeptide (A2pm->A2pm) (middle of chain) → Two linked disacharide tripeptide murein units (uncrosslinked, middle of chain) | periplasm | - | WP_000196261.1 or WP_000489665.1 or WP_001043802.1 or WP_001259834.1 or WP_012601696.1 or WP_306174120.1 | -
Murein lytic transglycosylase (murein3p3p) (periplasm) | Two linked disacharide tripeptide murein units (uncrosslinked, middle of chain) → 2 N-Acetyl-D-glucosamine(anhydrous)N-Acetylmuramyl-tripeptide | periplasm | - | WP_000409426.1 or WP_000644676.1 or WP_000678650.1 or WP_000734195.1 or WP_000756838.1 or WP_001295994.1 or WP_001442016.1 or WP_012601702.1 | -
Murein L,D-endopeptidase (murein5px3p) (periplasm) | H2O + Two disacharide linked murein units, pentapeptide corsslinked tripeptide (A2pm->A2pm) (middle of chain) → Two linked disacharide pentapeptide and tripeptide murein units (uncrosslinked, middle of chain) | periplasm | - | WP_000196261.1 or WP_000489665.1 or WP_001043802.1 or WP_001259834.1 or WP_012601696.1 or WP_306174120.1 | -